One subsystem of EMBL GEMs Streptomyces paucisporeus CGMCC 4 2025, a genome-scale metabolic model of Streptomyces paucisporeus CGMCC 4 2025: 127 reactions and 126 genes.
The model file names no subsystems; reactions are grouped by the subsystem or pathway that their identifiers have in BiGG, VMH, KEGG or MetaCyc, so a group may be only a fragment of its pathway.

reaction | equation | compartment | EC | gene rule | PMID
4-amino-4-deoxychorismate synthase | Chorismate + L-Glutamine → 4-amino-4-deoxychorismate + L-Glutamate | cytosol | 2.6.1.85 | WP_073496475.1 and WP_073499810.1 | -
4-aminobenzoate synthase | 4-amino-4-deoxychorismate → 4-Aminobenzoate + H+ + Pyruvate | cytosol | 4.1.3.38 | WP_073502760.1 | -
Dihydropteroate synthase | 4-Aminobenzoate + 6-hydroxymethyl-dihydropterin pyrophosphate → Dihydropteroate + Diphosphate | cytosol | 2.5.1.15 | WP_073493427.1 or WP_073499119.1 | -
Dihydrofolate synthase | ATP + Dihydropteroate + L-Glutamate → ADP + 7,8-Dihydrofolate + H+ + Phosphate | cytosol | 6.3.2.17 | WP_079189483.1 | -
Dihydrofolate reductase | 7,8-Dihydrofolate + H+ + NADPH ⇌ NADP+ + 5,6,7,8-Tetrahydrofolate | cytosol | 1.5.1.3 | - | -
1-deoxy-D-xylulose 5-phosphate synthase | Glyceraldehyde 3-phosphate + H+ + Pyruvate → CO2 + 1-deoxy-D-xylulose 5-phosphate | cytosol | 2.2.1.7 | WP_073500541.1 | -
1-deoxy-D-xylulose reductoisomerase | 1-deoxy-D-xylulose 5-phosphate + H+ + NADPH → 2-C-methyl-D-erythritol 4-phosphate + NADP+ | cytosol | 1.1.1.267 | WP_073500358.1 | -
2-C-methyl-D-erythritol 4-phosphate cytidylyltransferase | 2-C-methyl-D-erythritol 4-phosphate + CTP + H+ → 4-(cytidine 5'-diphospho)-2-C-methyl-D-erythritol + Diphosphate | cytosol | 2.7.7.60 | WP_073501579.1 | -
4-(cytidine 5'-diphospho)-2-C-methyl-D-erythritol kinase | 4-(cytidine 5'-diphospho)-2-C-methyl-D-erythritol + ATP → 2-phospho-4-(cytidine 5'-diphospho)-2-C-methyl-D-erythritol + ADP + H+ | cytosol | 2.7.1.148 | WP_073497829.1 | -
2-C-methyl-D-erythritol 2,4-cyclodiphosphate synthase | 2-phospho-4-(cytidine 5'-diphospho)-2-C-methyl-D-erythritol → 2-C-methyl-D-erythritol 2,4-cyclodiphosphate + CMP | cytosol | 4.6.1.12 | WP_073501580.1 | -
2C-methyl-D-erythritol 2,4 cyclodiphosphate dehydratase | 2-C-methyl-D-erythritol 2,4-cyclodiphosphate + NADH → 1-hydroxy-2-methyl-2-(E)-butenyl 4-diphosphate + H2O + NAD+ | cytosol | - | WP_073500356.1 | -
1-hydroxy-2-methyl-2-(E)-butenyl 4-diphosphate reductase (dmpp) | H+ + 1-hydroxy-2-methyl-2-(E)-butenyl 4-diphosphate + NADH → Dimethylallyl diphosphate + H2O + NAD+ | cytosol | 1.17.1.2 | WP_073492902.1 or WP_073497147.1 or WP_073501779.1 | -
Dimethylallyltranstransferase | Dimethylallyl diphosphate + Isopentenyl diphosphate → Geranyl diphosphate + Diphosphate | cytosol | 2.5.1.1 | WP_073502264.1 or WP_073502561.1 | -
Geranyltranstransferase | Geranyl diphosphate + Isopentenyl diphosphate → Farnesyl diphosphate + Diphosphate | cytosol | 2.5.1.10 | WP_073492863.1 or WP_073502264.1 or WP_073502563.1 | -
Octaprenyl pyrophosphate synthase | Farnesyl diphosphate + 5 Isopentenyl diphosphate → All-trans-Octaprenyl diphosphate + 5 Diphosphate | cytosol | 2.5.1.90 | WP_073501919.1 or WP_073502264.1 | -
1,4-dihydroxy-2-naphthoate octaprenyltransferase | 1,4-Dihydroxy-2-naphthoate + H+ + All-trans-Octaprenyl diphosphate → 2-Demethylmenaquinol 8 + CO2 + Diphosphate | cytosol | 2.5.1.74 | WP_073501953.1 and WP_079190169.1 | -
S-adenosylmethione:2-demthylmenaquinole methyltransferase (menaquinone 8) | 2-Demethylmenaquinol 8 + S-Adenosyl-L-methionine → S-Adenosyl-L-homocysteine + H+ + Menaquinol 8 | cytosol | 2.1.1.163 | WP_073494246.1 or WP_073495137.1 | -
Undecaprenyl diphosphate synthase | Farnesyl diphosphate + 8 Isopentenyl diphosphate → 8 Diphosphate + Undecaprenyl diphosphate | cytosol | 2.5.1, 2.5.1.31, 2.5.1. | WP_079189547.1 | -
Isopentenyl-diphosphate D-isomerase | Isopentenyl diphosphate ⇌ Dimethylallyl diphosphate | cytosol | 5.3.3.2 | WP_073501472.1 or WP_073502266.1 or WP_073502571.1 | -
1-hydroxy-2-methyl-2-(E)-butenyl 4-diphosphate reductase (ipdp) | H+ + 1-hydroxy-2-methyl-2-(E)-butenyl 4-diphosphate + NADH → H2O + Isopentenyl diphosphate + NAD+ | cytosol | 1.17.1.2 | WP_073492902.1 or WP_073497147.1 or WP_073501779.1 | -
Pyridoxine 5'-phosphate synthase | 1-deoxy-D-xylulose 5-phosphate + NAD+ + O-Phospho-4-hydroxy-L-threonine → CO2 + H+ + 2 H2O + NADH + Pyridoxine 5'-phosphate + Phosphate | cytosol | - | - | -
Pyridoxine 5'-phosphate oxidase | O2 + Pyridoxine 5'-phosphate → Hydrogen peroxide + Pyridoxal 5'-phosphate | cytosol | 1.4.3.5 | WP_079189700.1 | -
D-alanine transaminase | D-Alanine + Pyridoxal 5'-phosphate → Pyridoxamine 5'-phosphate + Pyruvate | cytosol | - | WP_073495837.1 or WP_073501674.1 or (WP_073495837.1 and WP_073501674.1) | -
Hypothetical enyme | H2O + Pyridoxamine 5'-phosphate → Phosphate + Pyridoxamine | cytosol | 3.1.3.74 | WP_073493690.1 | -
Pyridoxamine 5'-phosphate oxidase | H2O + O2 + Pyridoxamine 5'-phosphate → Hydrogen peroxide + Ammonium + Pyridoxal 5'-phosphate | cytosol | 1.4.3.5 | WP_079189700.1 | -
Alanine transaminase | L-Alanine + Pyridoxal 5'-phosphate → Pyridoxamine 5'-phosphate + Pyruvate | cytosol | - | WP_073495837.1 or WP_073501674.1 or (WP_073495837.1 and WP_073501674.1) | -
Pyridoxal 5-phosphate phosphatase | H2O + Pyridoxal 5'-phosphate → Phosphate + Pyridoxal | cytosol | 3.1.3.74 | WP_073493690.1 or WP_079189658.1 or WP_079189666.1 | -
Pyridoxal kinase | ATP + Pyridoxal → ADP + H+ + Pyridoxal 5'-phosphate | cytosol | 2.7.1.35 | - | -
Pyridoxine 5-phosphate phosphatase | H2O + Pyridoxine 5'-phosphate → Phosphate + Pyridoxine | cytosol | 3.1.3.74 | WP_073493690.1 or WP_079189666.1 | -
Thiazole phosphate synthesis | ATP + L-Cysteine + 1-deoxy-D-xylulose 5-phosphate + L-Tyrosine → 4-Methyl-5-(2-phosphoethyl)-thiazole + L-Alanine + AMP + CO2 + H+ + H2O + Diphosphate + 4-Hydroxy-benzyl alcohol | cytosol | - | WP_073497323.1 or WP_073497325.1 | -
Thiamine-phosphate diphosphorylase | 2-Methyl-4-amino-5-hydroxymethylpyrimidine diphosphate + 4-Methyl-5-(2-phosphoethyl)-thiazole + H+ → Diphosphate + Thiamin monophosphate | cytosol | 2.5.1.3 | WP_073497317.1 or WP_073500425.1 | -
Thiamine-phosphate kinase | ATP + Thiamin monophosphate → ADP + Thiamine diphosphate | cytosol | 2.7.4.16 | WP_073500426.1 | -
Acidphosphatase | 2 H2O + Thiamine diphosphate → H+ + 2 Phosphate + Thiamin | cytosol | 3.1.3.2 | WP_073493512.1 | -
Thiamine kinase | ATP + Thiamin → ADP + H+ + Thiamin monophosphate | cytosol | 2.7.1.89 | - | -
Gamma-glutamylcysteine synthetase | ATP + L-Cysteine + L-Glutamate → ADP + Gamma-L-Glutamyl-L-cysteine + H+ + Phosphate | cytosol | 6.3.2.2 | WP_073501920.1 | -
Glutathione synthetase | ATP + Gamma-L-Glutamyl-L-cysteine + Glycine → ADP + Reduced glutathione + H+ + Phosphate | cytosol | 6.3.2.3 | - | -
Formaldehyde glutathione ligase (spontaneous) | Formaldehyde + Reduced glutathione ⇌ Hydroxymethylglutathione | cytosol | 4.4.1.22 | none (spontaneous) | -
Formaldehyde dehydrogenase | Hydroxymethylglutathione + NAD+ ⇌ S-Formylglutathione + H+ + NADH | cytosol | 1.1.1, 1.1.1.284 | WP_073501456.1 | -
S-Formylglutathione hydralase | S-Formylglutathione + H2O → Formate + Reduced glutathione + H+ | cytosol | 3.1.2.12 | - | -
Glutathione oxidoreductase | Oxidized glutathione + H+ + NADPH ⇌ 2 Reduced glutathione + NADP+ | cytosol | 1.8.1.7 | - | -
Glutamyl-tRNA synthetase | ATP + L-Glutamate + TRNA (Glu) → AMP + L-Glutamyl-tRNA(Glu) + Diphosphate | cytosol | 6.1.1.24 | - | -
Glutamyl-tRNA reductase | L-Glutamyl-tRNA(Glu) + H+ + NADPH → L-Glutamate 1-semialdehyde + NADP+ + TRNA (Glu) | cytosol | 1.2.1.70 | WP_073501984.1 | -
Glutamate-1-semialdehyde aminotransferase | L-Glutamate 1-semialdehyde ⇌ 5-Amino-4-oxopentanoate | cytosol | 5.4.3.8 | WP_073501960.1 or WP_079190032.1 | -
Porphobilinogen synthase | 2 5-Amino-4-oxopentanoate → H+ + 2 H2O + Porphobilinogen | cytosol | 4.2.1.24 | WP_073501982.1 | -
Hydroxymethylbilane synthase | H2O + 4 Porphobilinogen → Hydroxymethylbilane + 4 Ammonium | cytosol | 4.3.1.8 | WP_073494602.1 or WP_073501983.1 | -
Uroporphyrinogen-III synthase | Hydroxymethylbilane → H2O + Uroporphyrinogen III | cytosol | 4.2.1.75 | WP_079190174.1 | -
Uroporphyrinogen methyltransferase | 2 S-Adenosyl-L-methionine + Uroporphyrinogen III → 2 S-Adenosyl-L-homocysteine + Dihydrosirohydrochlorin + H+ | cytosol | 2.1.1.107 | WP_073499791.1 | -
Sirohydrochlorin dehydrogenase (NAD) | Dihydrosirohydrochlorin + NAD+ → H+ + NADH + Sirohydrochlorin | cytosol | 1.3.1.76 | WP_073499791.1 | -
Sirohydrochlorin ferrochelatase | Fe2+ + Sirohydrochlorin → 3 H+ + Siroheme | cytosol | 4.99.1.4 | WP_073499791.1 | -
SHCHD3 | Dihydrosirohydrochlorin + NAD+ → H+ + NADH + Sirohydrochlorin 2 | cytosol | - | WP_073499791.1 | -
Uroporphyrinogen decarboxylase (uroporphyrinogen III) | 4 H+ + Uroporphyrinogen III → 4 CO2 + Coproporphyrinogen III | cytosol | 4.1.1.37 | WP_073500533.1 | -
Coproporphyrinogen oxidase (O2 required) | Coproporphyrinogen III + 2 H+ + O2 → 2 CO2 + 2 H2O + Protoporphyrinogen IX | cytosol | 1.3.3.3 | WP_073494039.1 or WP_073498860.1 | -
Protoporphyrinogen oxidase (aerobic) | 1.5 O2 + Protoporphyrinogen IX → 3 H2O + Protoporphyrin | cytosol | 1.3.3.4 | WP_073502889.1 or WP_079189923.1 | -
Ferrochelatase | Fe2+ + Protoporphyrin → 2 H+ + Protoheme | cytosol | 4.99.1.1 | WP_073501875.1 | -
Oxygen Independent coproporphyrinogen-III oxidase | 2 S-Adenosyl-L-methionine + Coproporphyrinogen III → 2 CO2 + 2 5'-Deoxyadenosine + 2 L-Methionine + Protoporphyrinogen IX | cytosol | 1.3.99.22 | WP_073498860.1 | -
5'-deoxyadenosine nuclosidase | 5'-Deoxyadenosine + H2O → 5'-deoxyribose + Adenine | cytosol | - | - | -
O-Phospho-4-hydroxy-L-threonine:2-oxoglutarate aminotransferase | L-Glutamate + 2-Oxo-3-hydroxy-4-phosphobutanoate ⇌ 2-Oxoglutarate + O-Phospho-4-hydroxy-L-threonine | cytosol | 2.6.1.52 | WP_073497616.1 | -
4-Hydroxy-L-threonine synthase | H2O + O-Phospho-4-hydroxy-L-threonine → 4-Hydroxy-L-threonine + Phosphate | cytosol | 4.2.3.1 | WP_073502883.1 | -
4-Hydroxy-L-threonine kinase | 4-Hydroxy-L-threonine + ATP → ADP + H+ + O-Phospho-4-hydroxy-L-threonine | cytosol | 2.7.1 | - | -
S-adenosylmethione:2-demethylmenaquinone methyltransferase | 2-Demethylmenaquinone 8 + S-Adenosyl-L-methionine → S-Adenosyl-L-homocysteine + H+ + Menaquinone 8 | cytosol | - | WP_073495137.1 | -
4-amino-2-methyl-5-phosphomethylpyrimidine synthetase | 5-amino-1-(5-phospho-D-ribosyl)imidazole + H2O → 4-Amino-2-methyl-5-phosphomethylpyrimidine + 2 Formate + 4 H+ | cytosol | - | WP_073496622.1 | -
Phosphomethylpyrimidine kinase | 4-Amino-2-methyl-5-phosphomethylpyrimidine + ATP → 2-Methyl-4-amino-5-hydroxymethylpyrimidine diphosphate + ADP | cytosol | 2.7.4.7 | WP_073500425.1 | -
4-amino-2-methyl-5-phosphomethylpyrimidine synthetase | 5-amino-1-(5-phospho-D-ribosyl)imidazole + H2O + NAD+ → 4-Amino-2-methyl-5-phosphomethylpyrimidine + 2 Formate + 3 H+ + NADH | cytosol | - | WP_073496622.1 | -
Aspartate 1-decarboxylase | L-Aspartate + H+ → Beta-Alanine + CO2 | cytosol | 4.1.1.15 | WP_073497174.1 or WP_073502327.1 | -
Pantothenate synthase | Beta-Alanine + ATP + (R)-Pantoate → AMP + H+ + (R)-Pantothenate + Diphosphate | cytosol | 6.3.2.1 | WP_073501680.1 | -
Pantothenate kinase | ATP + (R)-Pantothenate → D-4'-Phosphopantothenate + ADP + H+ | cytosol | 2.7.1.33 | WP_073492445.1 or WP_073501683.1 | -
Phosphopantothenate-cysteine ligase | D-4'-Phosphopantothenate + CTP + L-Cysteine → N-((R)-4-Phosphopantothenoyl)-L-cysteine + CMP + H+ + Diphosphate | cytosol | 6.3.2.5 | WP_073494895.1 or WP_073502782.1 | -
Phosphopantothenoylcysteine decarboxylase | N-((R)-4-Phosphopantothenoyl)-L-cysteine + H+ → CO2 + Pantetheine 4'-phosphate | cytosol | 4.1.1.36 | WP_073494895.1 or WP_073502782.1 | -
Pantetheine-phosphate adenylyltransferase | ATP + H+ + Pantetheine 4'-phosphate → Dephospho-CoA + Diphosphate | cytosol | 2.7.7.3 | WP_073500422.1 | -
Dephospho-CoA kinase | ATP + Dephospho-CoA → ADP + CoA + H+ | cytosol | 2.7.1.24 | WP_073497143.1 | -
L-aspartate oxidase | L-Aspartate + Fumarate → H+ + Iminoaspartate + Succinate | cytosol | 1.5.99 | WP_073501681.1 | -
Quinolinate synthase | Dihydroxyacetone phosphate + Iminoaspartate → 2 H2O + Phosphate + Quinolinate | cytosol | 2.5.1.72 | WP_073497431.1 | -
Nicotinate-nucleotide diphosphorylase (carboxylating) | 2 H+ + 5-Phospho-alpha-D-ribose 1-diphosphate + Quinolinate → CO2 + Nicotinate D-ribonucleotide + Diphosphate | cytosol | 2.4.2.19 | WP_073501682.1 | -
Biotin synthase | Dethiobiotin + 2 Sulfur ⇌ Biotin + Hydrogen sulfide | cytosol | 2.8.1.6 | WP_073502131.1 | -
Cobinamide adenyltransferase | ATP + Cobinamide + H+ ⇌ Adenosyl cobinamide + Inorganic triphosphate | cytosol | 2.5.1.17 | WP_073497014.1 | -
Cob(I)alamin adenosyltransferase | ATP + Cob(I)alamin + H+ ⇌ Adenosylcobalamin + Inorganic triphosphate | cytosol | 2.5.1.17 | WP_073497014.1 | -
Cobinamide adenyltransferase | ATP + Cobinamide + H2O → Adenosyl cobinamide + Phosphate + Diphosphate | cytosol | - | - | -
Cob(I)alamin adenosyltransferase | ATP + Cob(I)alamin + H2O → Adenosylcobalamin + Phosphate + Diphosphate | cytosol | 2.5.1.17 | - | -
3,4-Dihydroxy-2-butanone-4-phosphate synthase | D-Ribulose 5-phosphate → 3,4-dihydroxy-2-butanone 4-phosphate + Formate + H+ | cytosol | 4.1.99.12 | WP_073497771.1 | -
Riboflavin synthase | 4-(1-D-Ribitylamino)-5-aminouracil + 3,4-dihydroxy-2-butanone 4-phosphate → 6,7-Dimethyl-8-(1-D-ribityl)lumazine + 2 H2O + Phosphate | cytosol | 2.5.1.78 | WP_073502405.1 and WP_073502408.1 | -
Riboflavin synthase | 2 6,7-Dimethyl-8-(1-D-ribityl)lumazine → 4-(1-D-Ribitylamino)-5-aminouracil + Riboflavin | cytosol | 2.5.1.9 | WP_073502405.1 and WP_073502408.1 | -
Riboflavin kinase | ATP + Riboflavin → ADP + FMN + H+ | cytosol | 2.7.1.26 | WP_073499588.1 or WP_073500343.1 | -
FMN adenylyltransferase | ATP + FMN + H+ → FAD + Diphosphate | cytosol | 2.7.7.2 | WP_073500343.1 | -
FMN reductase | FMN + H+ + NADH → Reduced FMN + NAD+ | cytosol | 1.5.1.42 | WP_073494008.1 or WP_073497722.1 or WP_073498740.1 or WP_073502460.1 or WP_079189673.1 | -
FMN reductase | FMN + H+ + NADPH → Reduced FMN + NADP+ | cytosol | 1.5.1.39 | WP_073497722.1 or WP_073498740.1 or WP_073502460.1 or WP_079189673.1 | -
Erythrose 4-phosphate dehydrogenase | D-Erythrose 4-phosphate + H2O + NAD+ ⇌ 4-Phospho-D-erythronate + 2 H+ + NADH | cytosol | 1.2.1.72 | WP_073500929.1 | -
Erythronate 4-phosphate (4per) dehydrogenase | 4-Phospho-D-erythronate + NAD+ ⇌ H+ + NADH + 2-Oxo-3-hydroxy-4-phosphobutanoate | cytosol | 1.1.1.290 | WP_073500459.1 | -
FAD reductase | FAD + H+ + NADH → FADH2 + NAD+ | cytosol | 1.5.1.45 | WP_079189673.1 | -
Fe(III) reduction | FADH2 + 2 Fe3+ → FAD + 2 Fe2+ + 2 H+ | cytosol | - | WP_079189673.1 | -
ISC [2Fe-2S] Synthesis II | FADH2 + 2 Fe2+ + 2 IscS with bound sulfur + IscU with bound [2Fe-2S] cluster → FAD + 6 H+ + 2 IscS sulfur acceptor protein + IscU with two bound [2Fe-2S] clusters | cytosol | - | - | -
ISC Cysteine desulfuration | L-Cysteine + IscS sulfur acceptor protein → L-Alanine + IscS with bound sulfur | cytosol | - | WP_073500475.1 | -
ISC [2Fe-2S] regeneration | [2Fe-1S] desulfurated iron-sulfur cluster + IscS with bound sulfur + IscU scaffold protein → 4 H+ + IscS sulfur acceptor protein + IscU with bound [2Fe-2S] cluster | cytosol | - | - | -
ISC [2Fe-2S] Transfer | 4 H+ + IscU with bound [2Fe-2S] cluster → [2Fe-2S] iron-sulfur cluster + IscU scaffold protein | cytosol | - | WP_073497068.1 and WP_073497429.1 | -
Biotin synthase | [2Fe-2S] iron-sulfur cluster + S-Adenosyl-L-methionine + Dethiobiotin → [2Fe-1S] desulfurated iron-sulfur cluster + Biotin + 5'-Deoxyadenosine + H+ + L-Methionine | cytosol | - | - | -
ISC [4Fe-4S] Reduction | FADH2 + 2 H+ + IscU with two bound [2Fe-2S] clusters → FAD + IscU with bound [4Fe-4S] cluster | cytosol | - | WP_073497068.1 | -
ISC [4Fe-4S] Transfer | 4 H+ + IscU with bound [4Fe-4S] cluster → [4Fe-4S] iron-sulfur cluster + IscU scaffold protein | cytosol | - | WP_073497068.1 and WP_073497429.1 | -
Lipoate synthase | [4Fe-4S] iron-sulfur cluster + 2 S-Adenosyl-L-methionine + H+ + NAD+ + Octanoate (protein bound) → [2Fe-2S] iron-sulfur cluster + 2 5'-Deoxyadenosine + 2 Fe2+ + Lipoate (protein bound) + 2 L-Methionine + NADH | cytosol | - | WP_073497482.1 | -
GDP diphosphokinase | ATP + GDP → AMP + H+ + Guanosine 3',5'-bis(diphosphate) | cytosol | 2.7.6.5 | - | -
Guanosine-3',5'-bis(diphosphate) 3'-diphosphatase | H2O + Guanosine 3',5'-bis(diphosphate) → GDP + Diphosphate | cytosol | 3.1.7.2 | WP_073497897.1 | -
Glutathione hydralase (periplasmic) | Reduced glutathione + H2O → Cys-Gly + L-Glutamate | periplasm | 3.4.19, 3.4.19.13 | WP_079190155.1 | -
GTP cyclohydrolase I | GTP + H2O → 2-Amino-4-hydroxy-6-(erythro-1,2,3-trihydroxypropyl)dihydropteridine triphosphate + Formate + H+ | cytosol | 3.5.4.16 | WP_073499126.1 | -
Dihydroneopterin triphosphate pyrophosphatase | 2-Amino-4-hydroxy-6-(erythro-1,2,3-trihydroxypropyl)dihydropteridine triphosphate + H2O → Dihydroneopterin monophosphate + H+ + Diphosphate | cytosol | 3.6.1.67 | WP_073496897.1 or WP_073498149.1 or WP_073500636.1 or WP_073501411.1 or WP_073502990.1 | -
Dihydroneopterin monophosphate dephosphorylase | Dihydroneopterin monophosphate + H2O → Dihydroneopterin + Phosphate | cytosol | 3.6.1.- | WP_073498149.1 or WP_073500636.1 or WP_073501446.1 | -
Dihydroneopterin aldolase reversible | Dihydroneopterin ⇌ 6-hydroxymethyl dihydropterin + Glycolaldehyde | cytosol | 4.1.2.25 | WP_073499114.1 | -
6-hydroxymethyl-dihydropterin pyrophosphokinase | 6-hydroxymethyl dihydropterin + ATP → 6-hydroxymethyl-dihydropterin pyrophosphate + AMP + H+ | cytosol | 2.7.6.3 | WP_073499112.1 | -
GTP cyclohydrolase II (25drapp) | GTP + 3 H2O → 2,5-Diamino-6-(ribosylamino)-4-(3H)-pyrimidinone 5'-phosphate + Formate + 2 H+ + Diphosphate | cytosol | 3.5.4.25 | WP_073497771.1 | -
Diaminohydroxyphosphoribosylaminopryrimidine deaminase (25drapp) | 2,5-Diamino-6-(ribosylamino)-4-(3H)-pyrimidinone 5'-phosphate + H+ + H2O → 5-Amino-6-(5'-phosphoribosylamino)uracil + Ammonium | cytosol | 3.5.4.26 | WP_079190254.1 | -
5-amino-6-(5-phosphoribosylamino)uracil reductase | 5-Amino-6-(5'-phosphoribosylamino)uracil + H+ + NADPH → 5-Amino-6-(5'-phosphoribitylamino)uracil + NADP+ | cytosol | 1.1.1.193 | WP_073500528.1 or WP_079190254.1 | -
Pyrimidine phosphatase | 5-Amino-6-(5'-phosphoribitylamino)uracil + H2O → 4-(1-D-Ribitylamino)-5-aminouracil + Phosphate | cytosol | 3.1.3.- | - | -
GTP diphosphokinase | ATP + GTP → AMP + Guanosine 3'-diphosphate 5'-triphosphate + H+ | cytosol | 2.7.6.5 | WP_073499885.1 | -
Guanosine 3'-diphosphate 5'-triphosphate 3'-diphosphatase | Guanosine 3'-diphosphate 5'-triphosphate + H2O → GTP + Diphosphate | cytosol | 3.1.7.2 | WP_073497897.1 | -
Hydroxymethylpyrimidine kinase (ATP) | 4-Amino-5-hydroxymethyl-2-methylpyrimidine + ATP → 4-Amino-2-methyl-5-phosphomethylpyrimidine + ADP + H+ | cytosol | 2.7.1.49 | WP_073498151.1 or WP_073500425.1 | -
Isochorismate synthase | Chorismate ⇌ Isochorismate | cytosol | 5.4.4.2 | WP_073500953.1 | -
Isochorismatase | H2O + Isochorismate → 2,3-Dihydro-2,3-dihydroxybenzoate + Pyruvate | cytosol | 3.3.2.1 | WP_073500952.1 or WP_073502307.1 | -
2,3-dihydro-2,3-dihydroxybenzoate dehydrogenase | 2,3-Dihydro-2,3-dihydroxybenzoate + NAD+ ⇌ 2,3-Dihydroxybenzoate + H+ + NADH | cytosol | 1.3.1.28 | WP_073493802.1 or WP_073496669.1 or WP_073500472.1 or WP_073502306.1 | -
2,3-dihydroxybenzoate adenylate synthase | 2,3-Dihydroxybenzoate + ATP + H+ → (2,3-Dihydroxybenzoyl)adenylate + Diphosphate | cytosol | 2.7.7.58 | - | -
Enterochelin synthase | 3 (2,3-Dihydroxybenzoyl)adenylate + 3 L-seryl-AMP → 6 AMP + Enterochelin + 9 H+ | cytosol | - | WP_073493710.1 or WP_073496193.1 | -
Lipoyl(octanoyl) transferase | H+ + Octanoyl-ACP (n-C8:0ACP) → Acyl carrier protein + Octanoate (protein bound) | cytosol | - | WP_079189691.1 | -
3-methyl-2-oxobutanoate hydroxymethyltransferase | 3-Methyl-2-oxobutanoate + H2O + 5,10-Methylenetetrahydrofolate → 2-Dehydropantoate + 5,6,7,8-Tetrahydrofolate | cytosol | 2.1.2.11 | WP_073494444.1 | -
2-dehydropantoate 2-reductase | 2-Dehydropantoate + H+ + NADPH → NADP+ + (R)-Pantoate | cytosol | 1.1.1.169 | WP_073500457.1 | -
NAD diphosphatase | H2O + NAD+ → AMP + 2 H+ + NMN | cytosol | 3.6.1.9 | WP_073493109.1 or WP_073500468.1 | -
NMN nucleosidase | H2O + NMN → H+ + Nicotinamide + Alpha-D-Ribose 5-phosphate | cytosol | 3.2.2.14 | - | -
Nicotinamidase | H2O + Nicotinamide → Nicotinate + Ammonium | cytosol | 3.5.1.19 | WP_073493627.1 or WP_073500118.1 or WP_073500643.1 | -
NAD kinase | ATP + NAD+ → ADP + H+ + NADP+ | cytosol | 2.7.1.23 | WP_073501177.1 or WP_073501406.1 | -
NAD synthase (nh3) | ATP + Deamino-NAD+ + Ammonium → AMP + H+ + NAD+ + Diphosphate | cytosol | 6.3.1.5 | WP_073494455.1 | -
Ribosylnicotinamide kinase | ATP + N Ribosylnicotinamide C11H15N2O5 → ADP + H+ + NMN | cytosol | 2.7.1.22 | WP_073499462.1 | -
(L-seryl)adenylate synthase | ATP + H+ + L-Serine ⇌ Diphosphate + L-seryl-AMP | cytosol | - | WP_073500845.1 | -

Subsystem: Cofactor and Prosthetic Group Biosynthesis